Pathway: Pentose and glucuronate interconversions - Allobosea sp. RAC05
KEGG pathway bos00040
Organism: Allobosea sp. RAC05 (Prokaryotes > Bacteria > Alphaproteobacteria > Allobosea)
The steps and any description are KEGG's general ones. This genome's genes are matched to them by orthology.
Class: Metabolism > Carbohydrate metabolism

Glucuronate degradation, glucuronate => pyruvate + glyceraldehyde-3P (module M00061, complete in this genome):
Step 1: D-Glucuronate <=> D-Fructuronate (R01482, EC 5.3.1.12). Catalysed by glucuronate isomerase: BSY19_4485.
Step 2: D-Fructuronate <=> D-Mannonate. D-Mannonate + NAD+ <=> D-Fructuronate + NADH + H+ (R02454, EC 1.1.1.57). Catalysed by fructuronate reductase: BSY19_4492.
Step 3: D-Mannonate <=> 2-Dehydro-3-deoxy-D-gluconate. D-Mannonate <=> 2-Dehydro-3-deoxy-D-gluconate + H2O (R05606, EC 4.2.1.8). Catalysed by mannonate dehydratase: uxuA (BSY19_2302).
Step 4: 2-Dehydro-3-deoxy-D-gluconate <=> 2-Dehydro-3-deoxy-6-phospho-D-gluconate. ATP + 2-Dehydro-3-deoxy-D-gluconate <=> ADP + 2-Dehydro-3-deoxy-6-phospho-D-gluconate (R01541, EC 2.7.1.45). Catalysed by 2-dehydro-3-deoxygluconokinase: BSY19_3849.
Step 5: 2-Dehydro-3-deoxy-6-phospho-D-gluconate <=> Pyruvate + D-Glyceraldehyde 3-phosphate. 2-Dehydro-3-deoxy-6-phospho-D-gluconate <=> D-Glyceraldehyde 3-phosphate + Pyruvate (R05605, EC 4.1.2.14). Catalysed by 2-dehydro-3-deoxyphosphogluconate aldolase / (4S)-4-hydroxy-2-oxoglutarate aldolase: eda (BSY19_1429).

Further reactions:
UDP-glucose <=> UDP-glucuronate. UDP-glucose + H2O + 2 NAD+ <=> UDP-glucuronate + 2 NADH + 2 H+ (R00286, EC 1.1.1.22). Catalysed by UDPglucose 6-dehydrogenase: BSY19_3945.
beta-D-Glucuronoside => D-Glucuronate. H2O + beta-D-Glucuronoside <=> D-Glucuronate + Alcohol (R01478, EC 3.2.1.31). Catalysed by beta-glucuronidase: BSY19_2017.
D-Xylulose <=> D-Xylulose 5-phosphate. ATP + D-Xylulose <=> ADP + D-Xylulose 5-phosphate (R01639, EC 2.7.1.17). Catalysed by xylulokinase: BSY19_3035.
D-Glucose 1-phosphate => UDP-glucose. UTP + D-Glucose 1-phosphate <=> Diphosphate + UDP-glucose (R00289, EC 2.7.7.9). Catalysed by UTP--glucose-1-phosphate uridylyltransferase: BSY19_4306.
D-Galacturonate <=> D-Tagaturonate (R01983, EC 5.3.1.12). Catalysed by glucuronate isomerase: BSY19_4485.
D-Xylonate <=> 2-Dehydro-3-deoxy-D-xylonate. D-Xylonate <=> 2-Dehydro-3-deoxy-D-xylonate + H2O (R02429, EC 4.2.1.82). Catalysed by xylonate dehydratase: BSY19_4570.
2,5-Dioxopentanoate => 2-Oxoglutarate. 2,5-Dioxopentanoate + NAD+ + H2O <=> 2-Oxoglutarate + NADH + H+ (R11768, EC 1.2.1.-). Catalysed by alpha-ketoglutaric semialdehyde dehydrogenase: BSY19_1416.
5-Dehydro-4-deoxy-D-glucuronate <=> (4S)-4,6-Dihydroxy-2,5-dioxohexanoate (R04383, EC 5.3.1.17). Catalysed by 4-deoxy-L-threo-5-hexosulose-uronate ketol-isomerase: BSY19_4486.
4-Deoxy-L-threo-hex-4-enopyranuronate <=> 5-Dehydro-4-deoxy-D-glucuronate (R13196, EC 4.2.99.25). Catalysed by unsaturated pyranuronate lyase: BSY19_4488.
2-Dehydro-3-deoxy-D-gluconate <=> (4S)-4,6-Dihydroxy-2,5-dioxohexanoate. 2-Dehydro-3-deoxy-D-gluconate + NAD+ <=> (4S)-4,6-Dihydroxy-2,5-dioxohexanoate + NADH + H+ (R01542, EC 1.1.1.127). Catalysed by 2-dehydro-3-deoxy-D-gluconate 5-dehydrogenase: kduD (BSY19_4487).
D-Ribulose 5-phosphate <=> D-Xylulose 5-phosphate (R01529, EC 5.1.3.1). Catalysed by ribulose-phosphate 3-epimerase: rpe (BSY19_3334).
D-Ribulose 1-phosphate <=> Glycerone phosphate + Glycolaldehyde (R12696, EC 4.1.2.17). Catalysed by L-fuculose-phosphate aldolase: BSY19_3805.

Modules complete in this genome:
Glucuronate degradation, glucuronate => pyruvate + glyceraldehyde-3P (M00061)
